Path2Models BMID000000140795: Limonene and pinene degradation
Organism: Pseudomonas mendocina (strain ymp)
3 reactions and 7 genes.
The model assigns no subsystems; reactions are grouped by the KEGG pathway of their KEGG reaction, so a group may be only a fragment of its pathway. Arrows are two-way because the pipeline did not curate directions.

reaction | equation | compartment | EC | gene rule | PMID
Aldehyde:NAD+ oxidoreductase | H2O + perillyl aldehyde + NAD(+) ⇌ 2 H(+) + NADH(2-) + perillate | intracellular | 1.2.1.3 | Pmen_0440 or Pmen_1964 | -
trans-2-Methyl-5-isopropylhexa-2,5-dienoyl-CoA hydro-lyase | 3-Hydroxy-2,6-dimethyl-5-methylene-heptanoyl-CoA ⇌ trans-2-Methyl-5-isopropylhexa-2,5-dienoyl-CoA + H2O | intracellular | 4.2.1.17 | Pmen_1580 or Pmen_2069 or Pmen_2108 or Pmen_2590 or Pmen_3276 | -
cis-2-Methyl-5-isopropylhexa-2,5-dienoyl-CoA hydro-lyase | 3-Hydroxy-2,6-dimethyl-5-methylene-heptanoyl-CoA ⇌ cis-2-Methyl-5-isopropylhexa-2,5-dienoyl-CoA + H2O | intracellular | 4.2.1.17 | Pmen_1580 or Pmen_2069 or Pmen_2108 or Pmen_2590 or Pmen_3276 | -

Genes: Pmen_0440, Pmen_1964, Pmen_1580, Pmen_2069, Pmen_2108, Pmen_2590, Pmen_3276